SRR9206259.asm1 (Gibbons-Lab/2021_microbiome_course_data): Galactose metabolism
Organism: an organism or community that the file does not name
4 reactions and 3 genes.
The model file names no subsystems; reactions are grouped by the subsystem or pathway that their identifiers have in BiGG, VMH, KEGG or MetaCyc, so a group may be only a fragment of its pathway.

- CTP + D-Tagatose 6-phosphate → CDP + H+ + D-Tagatose 1,6-biphosphate in the cytosol. CT6PT, encoded by k141_0_85.
- Beta D-Galactose → D-Galactose in the cytosol. Aldose 1-epimerase (galactose) (EC 5.1.3.3), encoded by k141_39_22.
- H2O + Raffinose → D-Galactose + Sucrose in the cytosol. Raffinose galactohydrolase (EC 3.2.1.22), encoded by k141_19_6.
- D-Tagatose 6-phosphate + UTP → H+ + D-Tagatose 1,6-biphosphate + UDP in the cytosol. UT6PT, encoded by k141_0_85.

Genes: k141_0_85, k141_39_22, k141_19_6